A KEGG organism pathway
Organism: Rhodoferax aquaticus (Prokaryotes > Bacteria > Betaproteobacteria > Rhodoferax) (part 3 of 3)
Projected from a reference pathway through KEGG orthologs, so not all of it need apply to this organism.

Other genes on the map:
plsX (EXZ61_15320): phosphate acyltransferase PlsX [K03621; EC 2.3.1.274]
aguB (EXZ61_21580): N-carbamoylputrescine amidase [K12251; EC 3.5.1.53]

Name of this pathway: Biosynthesis of secondary metabolites - Rhodoferax aquaticus
KEGG pathway rhg01110

Modules complete in this genome:
Valine/isoleucine biosynthesis, pyruvate => valine / 2-oxobutanoate => isoleucine (M00019)
Cysteine biosynthesis, serine => cysteine (M00021)
Shikimate pathway, phosphoenolpyruvate + erythrose-4P => chorismate (M00022)
Tryptophan biosynthesis, chorismate => tryptophan (M00023)
Phenylalanine biosynthesis, chorismate => phenylpyruvate => phenylalanine (M00024)
Riboflavin biosynthesis, plants and bacteria, GTP => riboflavin/FMN/FAD (M00125)
Histidine biosynthesis, PRPP => histidine (M00026)
Glyoxylate cycle (M00012)
Threonine biosynthesis, aspartate => homoserine => threonine (M00018)
Heme biosynthesis, plants and bacteria, glutamate => heme (M00121)
Leucine biosynthesis, 2-oxoisovalerate => 2-oxoisocaproate (M00432)
dTDP-L-Rha biosynthesis, Glc-1P => dTDP-L-Rha (M00793)
